ah1.chip7.200301_constrained (YahyaFarooqi/AntiGEM): Fatty Acid Degradation
Organism: Bacillus subtilis subsp. subtilis str. 168
5 reactions and 9 genes.
The model file names no subsystems; reactions are grouped by the subsystem or pathway that their identifiers have in BiGG, VMH, KEGG or MetaCyc, so a group may be only a fragment of its pathway.

reaction | equation | compartment | EC | gene rule | PMID
ACOAD2: Acyl-CoA dehydrogenase (hexanoyl-CoA) | H+ + Trans-Hex-2-enoyl-CoA + Nicotinamide adenine dinucleotide - reduced => Hexanoyl-CoA (n-C6:0CoA) + Nicotinamide adenine dinucleotide | cytosol | 1.3.1.44 | acdA or mmgC | -
ACOAD1: Acyl-CoA dehydrogenase (butanoyl-CoA) | Crotonoyl-CoA + H+ + Nicotinamide adenine dinucleotide - reduced => Butanoyl-CoA + Nicotinamide adenine dinucleotide | cytosol | 1.3.1.44, 1.3.99.2, 1.3.1.9 | fadE or mmgC or acdA or ldeJ or ydbM | -
ACOAD3: Acyl-CoA dehydrogenase (octanoyl-CoA) | H+ + Nicotinamide adenine dinucleotide - reduced + Trans-Oct-2-enoyl-CoA => Nicotinamide adenine dinucleotide + Octanoyl-CoA (n-C8:0CoA) | cytosol | 1.3.99.3 | mmgC or acdA | -
ACOAD6: Acyl-CoA dehydrogenase (tetradecanoyl-CoA) | H+ + Nicotinamide adenine dinucleotide - reduced + Trans-Tetradec-2-enoyl-CoA => Nicotinamide adenine dinucleotide + Tetradecanoyl-CoA (n-C14:0CoA) | cytosol | 1.3.99.3 | acdA or mmgC | -
FACOAL180_2: Fatty acid  CoA ligase  octadecanoate | ATP + Coenzyme A + Octadecanoate (n-C18:0) => AMP + Diphosphate + Stearyl CoA n C180CoA | cytosol | 6.2.1.3 | lcfB or yhfT or ldeI or lcfA | -

Genes: acdA, mmgC, fadE, ldeJ, ydbM, lcfB, yhfT, ldeI, lcfA